AGORA2 Staphylococcus aureus subsp aureus VRS11a: Glutathione metabolism
Organism: Staphylococcus aureus subsp aureus VRS11a
4 reactions and 3 genes.

1. Alanyl Aminopeptidase (Cys-Gly), EC 3.4.11.1, 3.4.11.2, 3.4.11.23, 3.4.13.-, 3.4.13.18
   L-cysteinylglycine + H2O => L-cysteine + Glycine  (cytosol)
   Genes: MQU_RS14785 or MQU_RS09990 or MQU_RS12895

2. Gamma-Glutamylcysteine Synthetase, EC 6.3.2.2
   ATP + L-cysteine + L-glutamate => ADP + gamma-L-Glutamyl-L-cysteine + H+ + phosphate  (cytosol)

3. Glutathione Synthetase, EC 6.3.2.3
   ATP + gamma-L-Glutamyl-L-cysteine + Glycine => ADP + Reduced glutathione + H+ + phosphate  (cytosol)

4. Gamma-glutamyltransferase, EC 2.3.2.2
   L-cysteinylglycine + L-glutamate => Reduced glutathione + H2O  (cytosol)

Genes: MQU_RS14785, MQU_RS09990, MQU_RS12895